Reactions with no subsystem in Lancefieldella parvula DSM 20469
Subsystem of 521095.6 (emmamglass/ProbioticsAndWomensHealth), a genome-scale metabolic model of Lancefieldella parvula DSM 20469. It holds 82 reactions and 47 genes.
The model names genes by KEGG entries, such as apv:Apar_0501. These are probably homologs, not this organism's own genes.

1. Atp:L-Selenomethione S-Adenosyltransferase, EC 2.5.1.6
   Selenomethionine + H2O + ATP ⇌ Se-Adenosylselenomethionine + Phosphate + PPi + H+  (cytosol)
   Genes: apv:Apar_0501

2. Pled, EC 2.7.7.65
   2 GTP ⇌ cdiGMP + 2 PPi + 2 H+  (cytosol)
   Genes: mrm:A7982_09144 or ncb:C0V82_01050 or caby:Cabys_1654 or magq:MGMAQ_3332 or afw:Anae109_4141 or pace:A6070_10080 or hyo:NNO_1164 or ccro:CMC5_062170

3. [enzyme]-S-sulfanylcysteine:tRNA-uridine sulfurtransferase(ATP-hydrolysing), EC 2.8.1.4
   tRNA uridine + C15812 + ATP ⇌ tRNA containing s2U + AMP + C15811 + PPi  (cytosol)
   Genes: apv:Apar_0912

4. ATP:adenylylsulfate 3'-phosphotransferase, EC 2.7.1.25
   Adenylylselenate + ATP ⇌ 3'-Phosphoadenylylselenate + ADP + H+  (cytosol)
   Genes: aol:S58_11700 or rpe:RPE_1761 or nmv:NITMOv2_0338 or pmob:HG718_01310 or boi:BLM15_06860

5. Cyanoglycoside glucohydrolase, EC 3.2.1.21
   Cyanoglycoside + H2O ⇌ Cyanohydrin + D-Glucose  (cytosol)
   Genes: now:GBF35_11770 or noa:BKM31_32915

6. B-Galactosidase, EC 3.2.1.108, 3.2.1.23
   Galactose + D-Glucose → LACT + H2O  (cytosol)
   Genes: apv:Apar_0102

7. Monocarboxylic acid amide amidohydrolase, EC 3.5.1.4
   Monocarboxylic acid amide + H2O ⇌ Carboxylic acid + NH3  (cytosol)
   Genes: lagg:B0E33_10030

8. (FeFe)-hydrogenase, EC 1.12.7.2, 1.12.99.-
   2 H+ + 2 Reducedferredoxin ⇌ H2 + 2 Oxidizedferredoxin  (cytosol)
   Genes: nth:Nther_0884

9. E 4 Hydroxy 3 Methylbut 2 En 1 Yl Diphosphate Oxidized Ferredoxin Oxidoreductase Hydrating
   10 H+ + 5 2-C-methyl-D-erythritol2-4-cyclodiphosphate + 2 Reducedferredoxin ⇌ 5 H2O + 5 1-Hydroxy-2-methyl-2-butenyl 4-diphosphate + 2 Oxidizedferredoxin  (cytosol)

10. rxn41598_c, EC 1.18.6.2
   12 Reduced-ferredoxins + 40 H2O + 40 ATP + N2 ⇌ 12 Oxidized-ferredoxins + 40 ADP + 40 Phosphate + 2 NH3 + 26 H+ + 3 H2  (cytosol)

11. RXN-11289
   Isopentenyldiphosphate + DMAPP + H2 ⇌ neryl diphosphate + PPi + 4 H+  (cytosol)

12. RXN-11280
   neryl diphosphate + 3 H+ ⇌ neryl cation + PPi  (cytosol)

13. RXN-11281
   neryl cation ⇌ alpha-terpinyl cation + H2  (cytosol)

14. RXN-11287
   alpha-terpinyl cation ⇌ H+ + (-)-beta-Phellandrene  (cytosol)

15. 3'(2'),5'-BISPHOSPHATE-NUCLEOTIDASE-RXN, EC 3.1.3.7
   H2O + Adenosine 3-5-bisphosphate → Phosphate + AMP  (cytosol)
   Genes: apv:Apar_0828 or dal:Dalk_2742 or kst:KSMBR1_2007

16. Purine-Nucleoside:Phosphate Ribosyltransferase, EC 2.4.2.1
   Purine + Ribose 1-phosphate → Nebularine + Phosphate  (cytosol)
   Genes: apv:Apar_0141 or apv:Apar_0977

17. 6-Phospho-Beta-D-Glucosyl-(1->4)-D-Glucose 6-Phosphoglucohydrolase, EC 3.2.1.86
   cellobiose 6-phoshate + H2O ⇌ beta-D-Glucose + beta-D-Glucose 6-phosphate  (cytosol)
   Genes: apv:Apar_0078 or sof:NCTC11214_02786

18. rxn03282, EC 1.1.1.1
   5beta-Cholestane-3alpha,7alpha,26-triol + NAD ⇌ 3alpha,7alpha-Dihydroxy-5beta-cholestan-26-al + NADH + H+  (cytosol)
   Genes: llr:llh_4810

19. Reduced-Riboflavin:Nad+ Oxidoreductase, EC 1.5.1.30, 1.5.1.41
   NADH + 2 H+ + Riboflavin ⇌ Reduced riboflavin + NAD  (cytosol)
   Genes: ljo:LJ_0548 or lje:BUE77_07795

20. Fadh2:Nad+ Oxidoreductase, EC 1.5.1.37
   FAD + NADH + H+ ⇌ FADH2 + NAD  (cytosol)
   Genes: ljo:LJ_0548 or lje:BUE77_07795

21. dTDPglucose 4-epimerase, EC 5.1.3.2
   dTDPglucose ⇌ dTDP-galactose  (cytosol)
   Genes: apv:Apar_0346

22. N-Acetylmuramoyl-Ala amidohydrolase, EC 3.5.1.28
   N-Acetylmuramoyl-Ala + H2O ⇌ N-Acetyl-D-muramoate + L-Alanine  (cytosol)
   Genes: elm:ELI_3850 or cth:Cthe_0605 or euz:DVS28_a5103 or tpy:CQ11_03160 or lpar:FAM21731_01288

23. Protein biosynthesis
   0.25 L-Arginine + 0.05 L-Histidine + 0.05 L-Tryptophan + 0.5 L-Alanine + 0.5 L-Asparagine + 0.5 L-Aspartate + 0.05 L-Cysteine + 0.25 L-Glutamine + 0.5 L-Glutamate + 0.5 Glycine + 0.5 L-Isoleucine + 0.5 L-Leucine + 0.5 L-Lysine + 0.25 L-Methionine + 0.5 L-Phenylalanine + 0.25 L-Proline + 0.5 L-Serine + 0.5 L-Threonine + 0.25 L-Tyrosine + 0.5 L-Valine + H2O + 20 ATP → Protein biosynthesis + 20 ADP + 20 Phosphate  (cytosol)

24. Biomass Reaction
   0.4 Protein biosynthesis + 0.15 RNA transcription + 0.05 DNA replication + 0.05 Lipid + 0.2 Cell Wall polymer + 0.2 Cofactor Pool + 20 H2O + 20 ATP → Biomass + 20 ADP + 20 Phosphate  (cytosol)

25. Acetaldehyde oxime hydro-lyase, EC 4.99.1.5
   Aldoxime ⇌ R-CN + H2O  (cytosol)
   Genes: noh:G5V57_16060

26. Os03g0599800 protein, EC 5.4.99.30
   UDP-L-arabinofuranose ⇌ UDP-L-arabinose  (cytosol)
   Genes: apv:Apar_0647

27. ATP:N-acetyl-D-glucosamine 1-phosphotransferase, EC 2.7.1.162
   ATP + N-Acetyl-beta-D-glucosamine ⇌ 2-acetamido-2-deoxy-1-O-phosphonato-alpha-D-glucopyranose + ADP + H+  (cytosol)
   Genes: pfus:ADJ77_02985

28. tRNA-guanine:queuine tRNA-ribosyltransferase, EC 2.4.2.29
   Base Q + tRNA guanine ⇌ tRNA queuine + Guanine  (cytosol)
   Genes: psf:PSE_3210 or apv:Apar_0518

29. NADH:(quinone-acceptor) oxidoreductase, EC 1.6.5.2
   Vitamin K + NADH + H+ ⇌ Reduced Vitamin K + NAD  (cytosol)
   Genes: dey:HYN24_03970

30. CTP:tRNA cytidylyltransferase, EC 2.7.7.72
   tRNA with a 3' cytidine + CTP ⇌ tRNA with a 3' CC + PPi + H+  (cytosol)
   Genes: apv:Apar_0497

31. ATP:tRNA adenylyltransferase, EC 2.7.7.72
   tRNA with a 3' CC + ATP ⇌ tRNA with a 3' CCA end + PPi + H+  (cytosol)
   Genes: apv:Apar_0497

32. O3-Acetyl-L-serine acetate-lyase (adding hydrogen sulfide), EC 2.5.1.47, 2.5.1.49
   H2S2O3 + O-Acetyl-L-serine + trdrd ⇌ Acetate + H+ + Sulfite + L-Cysteine + trdox  (cytosol)
   Genes: aeq:AEQU_1955 or apv:Apar_0372

33. O-Succinylhomoserine (Thiol)-Lyase, EC 2.5.1.48
   L-Cysteine + O-Succinyl-L-homoserine → Cystathionine + Succinate + H+  (cytosol)
   Genes: olo:ADJ70_08410

34. Methanol Hydrogen Peroxide Oxidoreductase, EC 1.11.1.21, 1.11.1.6, 1.11.1.7
   Methanol + H2O2 → Formaldehyde + 2 H2O  (cytosol)
   Genes: rsa:RSal33209_0845

35. 4-Aminobenzoate Hydroxylase, EC 1.14.13.27
   NADH-P-OR-NOP + O2 + 2 H+ + ABEE ⇌ p-Aminophenol + NAD(P)+ + H2O + CO2  (cytosol)

36. Nitric Oxide,Nad(P)H:Oxygen Oxidoreductase, EC 1.14.12.17
   2 O2 + 2 NO + NADH-P-OR-NOP ⇌ H+ + 2 Nitrate + NAD(P)+  (cytosol)

37. palmitoyl-UDP-glucosyltransferase (monoglucosyl)
   1,2-Diacyl-sn-glycerol dihexadecanoyl + UDP-glucose ⇌ Monoglucosyl-1,2 dipalmitoylglycerol + UDP  (cytosol)

38. palmitoyl-UDP-glucosyltransferase (diglucosyl)
   UDP-glucose + Monoglucosyl-1,2 dipalmitoylglycerol ⇌ Diglucosyl-1,2 dipalmitoylglycerol + UDP  (cytosol)

39. Lipid composition
   0.005 Phosphatidylglycerophosphate ditetradecanoyl + 0.005 Phosphatidylglycerophosphate dihexadecanoyl + 0.005 Phosphatidylglycerol dioctadecanoyl + 0.005 Diglucosyl-1,2 dipalmitoylglycerol + 0.005 Diglucosyl-1,2 dimyristoylglycerol + 0.005 Monoglucosyl-1,2 dipalmitoylglycerol + 0.005 Monoglucosyl-1,2 dimyristoylglycerol → Lipid  (cytosol)

40. CDP-Diacylglycerol pyrophostatase (n-C14:0), EC 3.6.1.26
   CDP-1,2-ditetradecanoylglycerol + H2O ⇌ 1,2-ditetradecanoyl-sn-glycerol 3-phosphate + CMP + H+  (cytosol)

41. 1-tetradecanoyl-sn-glycerol 3-phosphate O-acyltransferase (n-C14:0), EC 2.3.1.51
   1-tetradecanoyl-sn-glycerol 3-phosphate + H+ + Myristoyl-ACP ⇌ 1,2-ditetradecanoyl-sn-glycerol 3-phosphate + ACP  (cytosol)

42. 1-octadecanoyl-sn-glycerol 3-phosphate O-acyltransferase (n-C18:0), EC 2.3.1.51
   1-octadecanoyl-sn-glycerol 3-phosphate + Octadecanoyl-ACP + 2 H+ ⇌ 1,2-dioctadecanoyl-sn-glycerol 3-phosphate + ACP  (cytosol)

43. Fatty acid biosynthesis (n-C16:0)
   6 Malonyl-acyl-carrierprotein- + 14 NADPH + 13 H+ + Acetoacetyl-ACP ⇌ Palmitoyl-ACP + 7 H2O + 14 NADP + 6 CO2 + 6 ACP  (cytosol)

44. glycerol-3-phosphate acyltransferase (C18:0), EC 2.3.1.15
   H+ + Glycerol-3-phosphate + Octadecanoyl-ACP ⇌ ACP + 1-octadecanoyl-sn-glycerol 3-phosphate  (cytosol)

45. Fatty Acid Biosynthesis (N-C18:0)
   16 NADPH + 15 H+ + Acetoacetyl-ACP + 7 Malonyl-acyl-carrierprotein- ⇌ 8 H2O + 16 NADP + 7 CO2 + 7 ACP + Octadecanoyl-ACP  (cytosol)

46. glycerol-3-phosphate acyltransferase (C16:0), EC 2.3.1.15
   2 H+ + Glycerol-3-phosphate + Palmitoyl-ACP ⇌ 1-hexadecanoyl-sn-glycerol 3-phosphate + ACP  (cytosol)

47. fatty-acyl-ACP synthase (n-C10:0ACP), mitochondrial
   2 NADPH + 2 H+ + Octanoyl-ACP + Malonyl-acyl-carrierprotein- ⇌ H2O + 2 NADP + CO2 + Decanoyl-ACP + ACP  (cytosol)

48. fatty-acyl-ACP synthase (n-C12:0ACP), mitochondrial
   2 NADPH + 2 H+ + Decanoyl-ACP + Malonyl-acyl-carrierprotein- ⇌ H2O + 2 NADP + CO2 + Dodecanoyl-ACP + ACP  (cytosol)

49. Fatty acid biosynthesis (n-C14:0)
   12 NADPH + 12 H+ + Acetoacetyl-ACP + 5 Malonyl-acyl-carrierprotein- ⇌ Myristoyl-ACP + 6 H2O + 12 NADP + 5 CO2 + 5 ACP  (cytosol)

50. glycerol-3-phosphate acyltransferase (C14:0), EC 2.3.1.15
   Glycerol-3-phosphate + Myristoyl-ACP ⇌ ACP + 1-tetradecanoyl-sn-glycerol 3-phosphate  (cytosol)

51. 1-hexadecanoyl-sn-glycerol 3-phosphate O-acyltransferase (n-C16:0), EC 2.3.1.51
   1-hexadecanoyl-sn-glycerol 3-phosphate + H+ + Palmitoyl-ACP ⇌ 1,2-dihexadecanoyl-sn-glycerol 3-phosphate + ACP  (cytosol)

52. fatty acyl-ACP synthase (n-C8:0ACP), mitochondrial, lumped reaction
   6 NADPH + 6 H+ + 3 Malonyl-acyl-carrierprotein- + Acetyl-ACP ⇌ 3 H2O + 6 NADP + 3 CO2 + Octanoyl-ACP + 3 ACP  (cytosol)

53. CDP-Diacylglycerol pyrophostatase (n-C16:0), EC 3.6.1.26
   CDP-1,2-dihexadecanoylglycerol + H2O ⇌ 1,2-dihexadecanoyl-sn-glycerol 3-phosphate + CMP + H+  (cytosol)

54. diacylglycerol kinase (n-C16:0), EC 2.7.1.107
   ATP + 1,2-Diacyl-sn-glycerol dihexadecanoyl ⇌ ADP + 1,2-dihexadecanoyl-sn-glycerol 3-phosphate  (cytosol)

55. cardiolipin hydrolase (periplasm, n-C18:0)
   cardiolipin tetraoctadecanoyl + H2O ⇌ Phosphatidylglycerol dioctadecanoyl + 1,2-dioctadecanoyl-sn-glycerol 3-phosphate  (cytosol)

56. cardiolipin synthase (periplasmic, n-C18:0)
   2 Phosphatidylglycerol dioctadecanoyl ⇌ Glycerol + cardiolipin tetraoctadecanoyl  (cytosol)

57. diacylglycerol kinase (n-C14:0), EC 2.7.1.107
   1,2-Diacyl-sn-glycerol ditetradecanoyl + ATP ⇌ ADP + 1,2-ditetradecanoyl-sn-glycerol 3-phosphate  (cytosol)

58. Sodium Pump, EC 3.6.3.9, 7.2.2.l
   2 K+ [extracellular] + 3 Na+ [extracellular] + H2O [extracellular] + ATP [cytosol] ⇌ 2 K+ [cytosol] + 3 Na+ [cytosol] + ADP [cytosol] + Phosphate [cytosol] + H+ [cytosol]

59. fatty acid synthase (n-C8:0), lumped reaction
   6 NADPH + Acetyl-CoA + 8 H+ + 3 Malonyl-CoA → 2 H2O + 6 NADP + 4 CoA + 3 CO2 + octanoate  (cytosol)

60. Peptidoglycan synthesis
   Undecaprenyl-diphospho-N-acetylmuramoyl-(N-acetylglucosamine)-L-alanyl-gamma-D-glutamyl-L-lysyl-D-alanyl-D-alanine + Undecaprenyl-diphospho-N-acetylmuramoyl--N-acetylglucosamine-L-ala-D-glu-meso-2-6-diaminopimeloyl-D-ala-D-ala + 4 ATP + H2O → generic peptidoglycan (mass) + Bactoprenyl diphosphate + 0.5 D-Alanine + 4 ADP + 4 Phosphate  (cytosol)

61. UDP-N-acetylmuramoyl-L-alanyl-gamma-D-glutamyl-L-lysyl-D-alanyl-D-alanine carboxypeptidase
   H2O + UDPMurAc(oyl-L-Ala-D-gamma-Glu-L-Lys-D-Ala-D-Ala) ⇌ UDP-N-acetylmuramoyl-L-alanyl-D-glutamyl-L-lysyl-D-alanine + D-Alanine  (cytosol)

62. Udp-N-Acetylmuramoyl-L-Alanyl-Gamma-D-Glutamyl-L-Lysyl-D-Alanyl-D-Alanine Carboxypeptidase, EC 3.4.17.8
   H2O + UDP-N-acetylmuramoyl-L-alanyl-D-glutamyl-L-lysyl-D-alanyl-D-alanine ⇌ UDP-N-acetylmuramoyl-L-alanyl-D-glutamyl-L-lysyl-D-alanine + D-Alanine  (cytosol)

63. Gram positive cell wall biosynthesis
   0.05 Teichoic acid + 1.5 generic peptidoglycan (mass) → Cell Wall polymer  (cytosol)

64. Hydrogen selenide:NADP+ oxidoreductase, EC 1.8.1.2
   3 H2O + 3 NADPH + Selenide ⇌ 3 NADP + 10 H+ + Selenite  (cytosol)

65. Fatty acid oxidation (Dodecanoate, Lauric Acid, C12:0)
   5 NADH + PPi + AMP + 6 Acetyl-CoA + 6 H+ + 5 FADH2 → 5 H2O + ATP + 5 NAD + 6 CoA + 5 FAD + ddca  (cytosol)

66. Protoporphyrinogen oxidase, EC 1.3.3.4
   3 O2 + 6 H+ + ProtoporphyrinogenIX ⇌ 6 H2O + Protoporphyrin  (cytosol)

67. Phosphatidylglycerol synthase (n-C16:0), EC 2.7.8.5
   Glycerol-3-phosphate + CDP-1,2-dihexadecanoylglycerol ⇌ Phosphatidylglycerophosphate dihexadecanoyl + CMP  (cytosol)

68. rxn11036
   Dimethylacryloyl-CoA + H2O + ATP + CO2 → 3-Methylglutaconyl-CoA + ADP + Phosphate + 2 H+  (cytosol)

69. RNA transcription
   0.5 CTP + 0.5 UTP + 2 ATP + 0.5 GTP + H2O → RNA transcription + 2 ADP + 2 Phosphate + PPi  (cytosol)

70. Utp-Monosaccharide-1-Phosphate Uridylyltransferase, EC 2.7.7.64
   UTP + N-Acetyl-D-glucosamine1-phosphate ⇌ UDP-N-acetyl-D-mannosamine + PPi  (cytosol)

71. Cofactor Pool
   0.005 Ca2+ + 0.005 BIOT + 0.005 PAN + 0.005 Pyridoxol + 0.005 Folate + 0.005 Nicotinamide + 0.005 ABEE + 0.005 Riboflavin + 0.005 Thiamin + 0.005 Co2+ + 0.005 Mn2+ + 0.005 Mg + 0.005 Na+ + 0.005 Fe2+ + 0.005 K+ + 0.005 Cl- + 0.005 Acetyl-CoA + 0.0005 CoA + 0.0005 FAD + 0.005 NAD + 0.005 NADH + 0.005 NADP + 0.005 NADPH + 0.005 ATP + 0.005 ADP + 0.5 Phosphate + 0.005 PPi + 0.005 GTP + 0.005 GDP → Cofactor Pool  (cytosol)

72. Lumped Isoleucine Synthesis, EC 1.1.1.86, 4.2.1.9
   NADPH + H+ + 2-Aceto-2-hydroxybutanoate ⇌ H2O + NADP + 3MOP  (cytosol)

73. mevalonate kinase (ctp)
   CTP + Mevalonic acid ⇌ H+ + CDP + 5-phosphomevalonate  (cytosol)

74. alcohol dehydrogenase [NAD(P)+], EC 1.1.1.71
   NADP + H+ + Fenchyl alcohol ⇌ NADPH + (R)-(+)-Citronellal  (cytosol)

75. Aldehyde Dehydrogenase [Nad(P)+], EC 1.2.1.5
   (R)-(+)-Citronellal + H2O + NAD ⇌ NADH + Decanoate  (cytosol)

76. Hydrogen sulfide oxidation
   2 O2 + H2S → Sulfate + H+  (cytosol)

77. Phosphatidylglycerol synthase (n-C14:0), EC 2.7.8.5
   Glycerol-3-phosphate + CDP-1,2-ditetradecanoylglycerol ⇌ Phosphatidylglycerophosphate ditetradecanoyl + CMP  (cytosol)

78. DNA replication
   dATP + 0.5 dCTP + TTP + 0.5 dGTP + 4 ATP + H2O → DNA replication + 4 ADP + 4 Phosphate + PPi  (cytosol)

79. Teichoic acid biosynthesis
   CDPglycerol + N-Acetyl-beta-D-mannosaminyl-1,4-N-acetyl-D- glucosaminyldiphosphoundecaprenol → Teichoic acid + CMP  (cytosol)

80. myristoyl-UDP-glucosyltransferase (monoglucosyl)
   UDP-glucose + 1,2-Diacyl-sn-glycerol ditetradecanoyl ⇌ UDP + Monoglucosyl-1,2 dimyristoylglycerol  (cytosol)

81. myristoyl-UDP-glucosyltransferase (diglucosyl)
   Monoglucosyl-1,2 dimyristoylglycerol + UDP-glucose ⇌ Diglucosyl-1,2 dimyristoylglycerol + UDP  (cytosol)

82. rxn40643_c, EC 1.14.14.47
   4 O2 + 2 L-Arginine + 4 H+ + 3 Reduced-flavodoxins ⇌ 4 H2O + 2 Citrulline + 2 NO + 3 Oxidized-flavodoxins  (cytosol)

Genes: apv:Apar_0501, mrm:A7982_09144, ncb:C0V82_01050, caby:Cabys_1654, magq:MGMAQ_3332, afw:Anae109_4141, pace:A6070_10080, hyo:NNO_1164, ccro:CMC5_062170, apv:Apar_0912, aol:S58_11700, rpe:RPE_1761, nmv:NITMOv2_0338, pmob:HG718_01310, boi:BLM15_06860, now:GBF35_11770, noa:BKM31_32915, lagg:B0E33_10030, nth:Nther_0884, apv:Apar_0828, dal:Dalk_2742, kst:KSMBR1_2007, olo:ADJ70_08410, apv:Apar_0141, apv:Apar_0977, apv:Apar_0078, sof:NCTC11214_02786, llr:llh_4810, apv:Apar_0102, ljo:LJ_0548, lje:BUE77_07795, apv:Apar_0346, elm:ELI_3850, cth:Cthe_0605, euz:DVS28_a5103, tpy:CQ11_03160, lpar:FAM21731_01288, noh:G5V57_16060, apv:Apar_0647, pfus:ADJ77_02985, psf:PSE_3210, apv:Apar_0518, dey:HYN24_03970, apv:Apar_0497, aeq:AEQU_1955, apv:Apar_0372, rsa:RSal33209_0845